Folate biosynthesis in Stenotrophomonas maltophilia (strain K279a)
Subsystem of Path2Models BMID000000141348, a genome-scale metabolic model of Stenotrophomonas maltophilia (strain K279a). It holds 29 reactions and 29 genes.
The model assigns no subsystems; reactions are grouped by the KEGG pathway of their KEGG reaction, so a group may be only a fragment of its pathway. Arrows are two-way because the pipeline did not curate directions.

1. dihydrofolate:NAD+ oxidoreductase, EC 1.5.1.3
   H(+) + NADH(2-) + folate ⇌ dihydrofolate(2-) + NAD(+)  (intracellular)
   Genes: Smlt0814

2. 5,6,7,8-tetrahydrofolate:NAD+ oxidoreductase, EC 1.5.1.3
   H(+) + NADH(2-) + dihydrofolate(2-) ⇌ (6S)-5,6,7,8-tetrahydrofolate + NAD(+)  (intracellular)
   Genes: Smlt0814

3. 5,6,7,8-tetrahydrofolate:NAD+ oxidoreductase, EC 1.5.1.3
   2 H(+) + 2 NADH(2-) + folate ⇌ (6S)-5,6,7,8-tetrahydrofolate + 2 NAD(+)  (intracellular)
   Genes: Smlt0814

4. 5,6,7,8-tetrahydrofolate:NADP+ oxidoreductase, EC 1.5.1.3
   H(+) + dihydrofolate(2-) + NADPH ⇌ NADP(+) + (6S)-5,6,7,8-tetrahydrofolate  (intracellular)
   Genes: Smlt0814 or MetaCyc_GJE8_786_MONOMER

5. dihydrofolate:NADP+ oxidoreductase, EC 1.5.1.3
   H(+) + NADPH + folate ⇌ dihydrofolate(2-) + NADP(+)  (intracellular)
   Genes: Smlt0814

6. 7,8-dihydropteroate:L-glutamate ligase (ADP-forming), EC 6.3.2.12, 6.3.2.17
   H(+) + dihydrofolate(2-) + ADP + phosphate ⇌ ATP + L-glutamate + 7,8-dihydropteroate  (intracellular)
   Genes: Smlt0964 or MetaCyc_GJE8_929_MONOMER

7. 2-amino-4-hydroxy-6-hydroxymethyl-7,8-dihydropteridine-diphosphate:4-aminobenzoate 2-amino-4-hydroxydihydropteridine-6-methenyltransferase, EC 2.5.1.15
   2-Amino-4-hydroxy-6-hydroxymethyl-7,8-dihydropteridine diphosphate + 4-aminobenzoate ⇌ diphosphate(3-) + 7,8-dihydropteroate  (intracellular)
   Genes: Smlt1734 or MetaCyc_GJE8_1689_MONOMER

8. 2-amino-4-hydroxy-6-hydroxymethyl-7,8-dihydropteridine:4-aminobenzoate 2-amino-4-hydroxydihydropteridine-6-methenyltransferase, EC 2.5.1.15
   H2O + 7,8-dihydropteroate ⇌ 4-aminobenzoate + 2-amino-6-(hydroxymethyl)-7,8-dihydropteridin-4-ol  (intracellular)
   Genes: Smlt1734

9. ATP:2-amino-4-hydroxy-6-hydroxymethyl-7,8-dihydropteridine 6'-pyrophosphotransferase, EC 2.7.6.3
   H(+) + 2-Amino-4-hydroxy-6-hydroxymethyl-7,8-dihydropteridine diphosphate + AMP ⇌ ATP + 2-amino-6-(hydroxymethyl)-7,8-dihydropteridin-4-ol  (intracellular)
   Genes: Smlt1778 or Smlt4031 or MetaCyc_GJE8_1736_MONOMER or MetaCyc_GJE8_3895_MONOMER

10. 2-amino-4-hydroxy-6-(D-erythro-1,2,3-trihydroxypropyl)-7,8-dihydropteridine glycolaldehyde-lyase, EC 4.1.2.25
   7,8-dihydroneopterin ⇌ glycolaldehyde + 2-amino-6-(hydroxymethyl)-7,8-dihydropteridin-4-ol  (intracellular)
   Genes: Smlt0447 or MetaCyc_GJE8_438_MONOMER

11. 4-amino-4-deoxychorismate pyruvate-lyase, EC 4.1.3.38
   H(+) + pyruvate + 4-aminobenzoate ⇌ 4-amino-4-deoxychorismate(1-)  (intracellular)
   Genes: MetaCyc_GJE8_1012_MONOMER

12. chorismate:L-glutamine aminotransferase, EC 2.6.1.85
   chorismate(2-) + L-glutamine zwitterion ⇌ 4-amino-4-deoxychorismate(1-) + L-glutamate  (intracellular)
   Genes: MetaCyc_GJE8_1535_MONOMER or MetaCyc_GJE8_4473_MONOMER

13. Tetrahydrofolyl-[Glu](n):L-glutamate gamma-ligase (ADP-forming), EC 6.3.2.17
   Tetrahydrofolyl-[Glu](n) + ATP + L-glutamate ⇌ Tetrahydrofolyl-[Glu](n) + ADP + phosphate  (intracellular)
   Genes: Smlt0964

14. Tetrahydrofolate:L-glutamate gamma-ligase (ADP-forming), EC 6.3.2.17
   ATP + (6S)-5,6,7,8-tetrahydrofolate + L-glutamate ⇌ a tetrahydrofolate-glutamate + ADP + phosphate  (intracellular)
   Genes: Smlt0964

15. GTP 8,9-lyase (cyclic pyranopterin monophosphate-forming), EC 4.1.99.18
   H2O + GTP ⇌ diphosphate(3-) + cyclic pyranopterin monophosphate hydrate  (intracellular)
   Genes: Smlt2782

16. R09395
   cyclic pyranopterin monophosphate hydrate + 2 a sulfur acceptor ⇌ Molybdopterin  (intracellular)
   Genes: Smlt2778 or Smlt2779

17. R04638, EC 3.6.1.-, 3.6.1.n4
   H2O + 7,8-dihydroneopterin 3'-triphosphate(4-) ⇌ H(+) + diphosphate(3-) + 7,8-dihydroneopterin 3'-phosphate(2-)  (intracellular)

18. R04621, EC 3.6.1.-
   phosphate + 7,8-dihydroneopterin ⇌ 7,8-dihydroneopterin 3'-phosphate(2-) + H2O  (intracellular)

19. 5,6,7,8-tetrahydrofolate:NADP+ oxidoreductase, EC 1.5.1.3
   2 H(+) + 2 NADPH + folate ⇌ 2 NADP(+) + (6S)-5,6,7,8-tetrahydrofolate  (intracellular)
   Genes: Smlt0814

20. 7-aminomethyl-7-carbaguanine:NADP+ oxidoreductase, EC 1.7.1.13
   3 H(+) + 7-cyano-7-deazaguanine + 2 NADPH ⇌ 7-ammoniomethyl-7-deazaguanine + 2 NADP(+)  (intracellular)
   Genes: Smlt4277 or MetaCyc_GJE8_4138_MONOMER

21. GTP 8,9-hydrolase, EC 3.5.4.16
   H(+) + H2O + GTP ⇌ Formamidopyrimidine nucleoside triphosphate  (intracellular)
   Genes: Smlt4659

22. formamidopyrimidine nucleoside triphosphate amidohydrolase, EC 3.5.4.16
   H2O + Formamidopyrimidine nucleoside triphosphate ⇌ 2 H(+) + formate + triaminopyrimidine triphosphate  (intracellular)
   Genes: Smlt4659

23. 2,5-Diaminopyrimidine nucleoside triphosphate mutase, EC 3.5.4.16
   H(+) + triaminopyrimidine triphosphate ⇌ 2,5-Diamino-6-(5'-triphosphoryl-3',4'-trihydroxy-2'-oxopentyl)- amino-4-oxopyrimidine  (intracellular)
   Genes: Smlt4659

24. 2-Amino-4-hydroxy-6-(erythro-1,2,3-trihydroxypropyl) dihydropteridine triphosphate hydrolase, EC 3.5.4.16
   H(+) + H2O + 7,8-dihydroneopterin 3'-triphosphate(4-) ⇌ 2,5-Diamino-6-(5'-triphosphoryl-3',4'-trihydroxy-2'-oxopentyl)- amino-4-oxopyrimidine  (intracellular)
   Genes: Smlt4659

25. 7-carboxy-7-carbaguanine:ammonia ligase (ADP-forming), EC 6.3.4.20
   H(+) + H2O + 7-cyano-7-deazaguanine + ADP + phosphate ⇌ NH4(+) + ATP + 7-carboxy-7-deazaguanine  (intracellular)
   Genes: Smlt3700

26. 6-carboxy-5,6,7,8-tetrahydropterin ammonia-lyase, EC 4.3.99.3
   H(+) + 6-carboxy-5,6,7,8-tetrahydropterin ⇌ NH4(+) + 7-carboxy-7-deazaguanine  (intracellular)
   Genes: Smlt3701

27. 2-Amino-4-hydroxy-6-(erythro-1,2,3-trihydroxypropyl) dihydropteridine triphosphate phosphohydrolase (alkaline optimum), EC 3.1.3.1
   3 H2O + 7,8-dihydroneopterin 3'-triphosphate(4-) ⇌ 2 H(+) + 3 phosphate + 7,8-dihydroneopterin  (intracellular)
   Genes: Smlt1754 or Smlt3202 or Smlt3463 or Smlt4232

28. 2-amino-4-hydroxy-6-(erythro-1,2,3-trihydroxypropyl) dihydropteridine triphosphate lyase, EC 4.2.3.12
   H(+) + triphosphate(4-) + 6-pyruvoyl-5,6,7,8-tetrahydropterin ⇌ H(+) + 7,8-dihydroneopterin 3'-triphosphate(4-)  (intracellular)
   Genes: Smlt0601 or MetaCyc_GJE8_582_MONOMER

29. 7,8-dihydroneopterin 3'-triphosphate acetaldehyde-lyase (6-carboxy-5,6,7,8-tetrahydropterin and triphosphate-forming), EC 4.1.2.50
   H(+) + H2O + 7,8-dihydroneopterin 3'-triphosphate(4-) ⇌ 2 H(+) + 6-carboxy-5,6,7,8-tetrahydropterin + triphosphate(4-) + acetaldehyde  (intracellular)
   Genes: Smlt0601

Genes: Smlt0814, MetaCyc_GJE8_786_MONOMER, Smlt0964, MetaCyc_GJE8_929_MONOMER, Smlt1734, MetaCyc_GJE8_1689_MONOMER, Smlt1778, Smlt4031, MetaCyc_GJE8_1736_MONOMER, MetaCyc_GJE8_3895_MONOMER, Smlt0447, MetaCyc_GJE8_438_MONOMER, Smlt4659, Smlt1754, Smlt3202, Smlt3463, Smlt4232, Smlt0601, MetaCyc_GJE8_582_MONOMER, Smlt2782, Smlt2778, Smlt2779, Smlt3701, Smlt3700, Smlt4277, MetaCyc_GJE8_4138_MONOMER, MetaCyc_GJE8_1535_MONOMER, MetaCyc_GJE8_4473_MONOMER, MetaCyc_GJE8_1012_MONOMER